mevalonate pathway II (archaea) in an organism or community that the file does not name
Subsystem of SRR22360842_bin.8 (ParkinsonLab/Chicken_microbiome), a genome-scale metabolic model of an organism or community that the file does not name. It holds 3 reactions and 3 genes.

- 2 Acetyl-CoA <-> CoA + Acetoacetyl-CoA in the cytosol. Acetyl-CoA:acetyl-CoA C-acetyltransferase (EC 2.3.1.16, 2.3.1.9), encoded by k141_6419_212_1414.
- Acetyl-CoA + Butyryl-CoA <-> CoA + 3-Oxohexanoyl-CoA in the cytosol. butanoyl-CoA:acetyl-CoA C-butanoyltransferase (EC 2.3.1.9, 2.3.1.16), encoded by k141_32401_766_1869 or k141_6419_215_1408.
- 2 H+ + 2 NADPH + HMG-CoA -> 2 NADP + CoA + Mevalonic acid in the cytosol. (R)-Mevalonate:NADP+ oxidoreductase (CoA acylating) (EC 1.1.1.34), encoded by k141_32401_766_1869 or k141_6419_212_1414.

Genes: k141_6419_212_1414, k141_32401_766_1869, k141_6419_215_1408